One subsystem of B_clarus (behzadk/ParaGEM), a genome-scale metabolic model of an organism or community that the file does not name: 9 reactions and 1 gene.
The model file names no subsystems; reactions are grouped by the subsystem or pathway that their identifiers have in BiGG, VMH, KEGG or MetaCyc, so a group may be only a fragment of its pathway.

- 3-Methylbutanoic acid [extracellular space] ⇌ 3-Methylbutanoic acid [periplasm]. 3-methylbutanoic acid transport via diffusion (extracellular to periplasm), encoded by EGF54981_1.
- 4-Hydroxybenzoate [extracellular space] ⇌ 4-Hydroxybenzoate [periplasm]. 4-Hydroxybenzoate transport (extracellular), encoded by EGF54981_1.
- Benzoate [extracellular space] ⇌ Benzoate [periplasm]. Benzoate transport via diffusion (extracellular to periplasm), encoded by EGF54981_1.
- Deoxyadenosine [extracellular space] ⇌ Deoxyadenosine [periplasm]. Deoxyadenosine transport via diffusion (extracellular to periplasm), no gene assigned.
- Deoxycytidine [extracellular space] ⇌ Deoxycytidine [periplasm]. Deoxycytidine transport via diffusion (extracellular to periplasm), no gene assigned.
- Deoxyuridine [extracellular space] ⇌ Deoxyuridine [periplasm]. Deoxyuridine transport via diffusion (extracellular to periplasm), no gene assigned.
- Fe-enterobactin [extracellular space] + H+ [periplasm] → H+ [cytosol] + Fe-enterobactin [periplasm]. Fe-enterobactin transport via ton system (extracellular), no gene assigned.
- Guanine [extracellular space] ⇌ Guanine [periplasm]. Guanine transport via diffusion (extracellular to periplasm), encoded by EGF54981_1.
- Toluene [extracellular space] ⇌ Toluene [periplasm]. Toluene  outer membrane porin transport, encoded by EGF54981_1.

Subsystem: Transport, Outer Membrane